Thiamine metabolism in Komagataella pastoris
Subsystem of Pichia pastoris (Schwebus/DTU_Biobuilders_2021), a genome-scale metabolic model of Komagataella pastoris. It holds 6 reactions and 7 genes.

- ATP_C10H16N5O13P3 + 5-(2-Hydroxyethyl)-4-methylthiazole_C6H9NOS → ADP_C10H15N5O10P2 + 4-Methyl-5-(2-phosphoethyl)-thiazole_C6H10NO4PS in the cytosol. ATP:4-methyl-5-(2-hydroxyethyl)-thiazole 2-phosphotransferase, encoded by PAS_chr3_0648 or PAS_chr3_0843.
- 2-Methyl-4-amino-5-hydroxymethylpyrimidine diphosphate_C6H11N3O7P2 + 4-Methyl-5-(2-phosphoethyl)-thiazole_C6H10NO4PS → Diphosphate_P2H4O7 + Thiamin monophosphate_C12H18N4O4PS in the cytosol. 2-Methyl-4-amino-5-hydroxymethylpyrimidine-diphosphate:4-methyl-5-, encoded by PAS_chr4_0065 or PAS_chr3_0843.
- H2O_H2O + Thiamin monophosphate_C12H18N4O4PS → Orthophosphate_H3PO4 + Thiamine_C12H17N4OS in the cytosol. thiamin monophosphate phosphohydrolase, no gene assigned.
- ATP_C10H16N5O13P3 + Thiamine_C12H17N4OS → AMP_C10H14N5O7P + Thiamin diphosphate_C12H19N4O7P2S in the cytosol. ATP:thiamine diphosphotransferase, encoded by PAS_chr3_0052.
- ATP_C10H16N5O13P3 + 4-Amino-2-methyl-5-phosphomethylpyrimidine_C6H10N3O4P → ADP_C10H15N5O10P2 + 2-Methyl-4-amino-5-hydroxymethylpyrimidine diphosphate_C6H11N3O7P2 in the cytosol. ATP:4-amino-2-methyl-5-phosphomethylpyrimidine phosphotransferase, encoded by PAS_chr1-4_0141 or PAS_chr3_0842.
- L-Cysteine_C3H7NO2S + [Enzyme]-cysteine_C4H6N2O2SR2 → L-Alanine_C3H7NO2 + [Enzyme]-S-sulfanylcysteine_C4H6N2O2S2R2 in the mitochondrion. L-cysteine:[ThiI] sulfurtransferase, encoded by PAS_chr3_0037.

Genes: PAS_chr4_0065, PAS_chr3_0843, PAS_chr3_0648, PAS_chr1-4_0141, PAS_chr3_0842, PAS_chr3_0052, PAS_chr3_0037